One subsystem of C_symbiosum (DriesClose/Validation-PaRMMoSaHN), a genome-scale metabolic model of an organism or community that the file does not name: 36 reactions and 15 genes.

- NAD + Ethanol <-> H+ + NADH + Acetaldehyde in the cytosol. Ethanol:NAD+ oxidoreductase (EC 1.1.1.1), encoded by NOEMGP_11310 or NOEMGP_12930.
- NAD + Glycerol <-> H+ + NADH + D-Glyceraldehyde in the cytosol. Glycerol:NAD+ oxidoreductase (EC 1.1.1.1), encoded by NOEMGP_00940 or NOEMGP_11310 or NOEMGP_12930.
- NAD + Retinol <-> H+ + NADH + Retinal in the cytosol. Retinol:NAD+ oxidoreductase (EC 1.1.1.1), encoded by NOEMGP_11310 or NOEMGP_12930.
- H+ + NADH + Propanal <-> NAD + Optal in the cytosol. Propane-1,3-diol:NAD+ 1-oxidoreductase (EC 1.1.1.1), encoded by NOEMGP_07960 or NOEMGP_11310 or NOEMGP_12930 or NOEMGP_14250 or NOEMGP_14885.
- NAD + 2-phenylethanol <-> H+ + NADH + alpha-Tolualdehyde in the cytosol. Phenylethylalcohol:NAD+ oxidoreductase (EC 1.1.1.1), encoded by NOEMGP_11310 or NOEMGP_12930.
- NAD + Tyrosol <-> H+ + NADH + 4-Hydroxyphenylacetaldehyde in the cytosol. 4-Hydroxyphenylethanol:NAD+ oxidoreductase (EC 1.1.1.1), encoded by NOEMGP_11310 or NOEMGP_12930.
- NAD + 5beta-Cholestane-3alpha,7alpha,26-triol <-> H+ + NADH + 3alpha,7alpha-Dihydroxy-5beta-cholestan-26-al in the cytosol. rxn03282 (EC 1.1.1.1), encoded by NOEMGP_11310 or NOEMGP_12930.
- NAD + 3,4-Dihydroxyphenylethyleneglycol <-> H+ + NADH + 3,4-Dihydroxymandelaldehyde in the cytosol. 3,4-Dihydroxyphenylethyleneglycol:NAD+ oxidoreductase (EC 1.1.1.1), encoded by NOEMGP_11310 or NOEMGP_12930.
- NAD + Isoamyl alcohol <-> H+ + NADH + 3-Methylbutanal in the cytosol. 3-Methylbutanol:NAD(P) oxidoreductase (EC 1.1.1.1), encoded by NOEMGP_11310 or NOEMGP_12930.
- NAD + 1-Naphthalenemethanol <-> H+ + NADH + 1-Naphthaldehyde in the cytosol. 1-hydroxymethylnaphthalene:NAD+ oxidoreductase (EC 1.1.1.1), encoded by NOEMGP_11310 or NOEMGP_12930.
- NAD + (2-Naphthyl)methanol <-> H+ + NADH + 2-Naphthaldehyde in the cytosol. (2-naphthyl)methanol:NAD+ oxidoreductase (EC 1.1.1.1), encoded by NOEMGP_11310 or NOEMGP_12930.
- H+ + NADH + Chloral hydrate -> H2O + NAD + Trichloroethanol in the cytosol. Trichloroethanol:NAD+ oxidoreductase (EC 1.1.1.1), encoded by NOEMGP_11310 or NOEMGP_12930.
- H+ + NADH + Aldophosphamide <-> NAD + Alcophosphamide in the cytosol. alcophosphamide:NAD+ oxidoreductase (EC 1.1.1.1), encoded by NOEMGP_11310 or NOEMGP_12930.
- NAD + 2-Phenyl-1,3-propanediol monocarbamate <-> H+ + NADH + 3-Carbamoyl-2-phenylpropionaldehyde in the cytosol. 2-phenyl-1,3-propanediol monocarbamate:NAD+ oxidoreductase (EC 1.1.1.1), encoded by NOEMGP_11310 or NOEMGP_12930.
- NAD + 4-Hydroxy-5-phenyltetrahydro-1,3-oxazin-2-one <-> H+ + NADH + 5-Phenyl-1,3-oxazinane-2,4-dione in the cytosol. 4-hydroxy-5-phenyltetrahydro-1,3-oxazin-2-one:NAD+ oxidoreductase (EC 1.1.1.1), encoded by NOEMGP_11310 or NOEMGP_12930.
- NAD + trans-3-Chloro-2-propene-1-ol <-> H+ + NADH + 3-Chloroallyl aldehyde in the cytosol. trans-3-Chloro-2-propene-1-ol:NAD+ oxidoreductase (EC 1.1.1.1), encoded by NOEMGP_11310 or NOEMGP_12930.
- NAD + cis-3-Chloro-2-propene-1-ol <-> H+ + NADH + cis-3-Chloroallyl aldehyde in the cytosol. cis-3-Chloro-2-propene-1-ol:NAD+ oxidoreductase (EC 1.1.1.1), encoded by NOEMGP_11310 or NOEMGP_12930.
- NADP + (2R)-2,3-dihydroxy-3-methylbutanoate <-> H+ + NADPH + (2S)-2-hydroxy-2-methyl-3-oxobutanoate in the cytosol. (R)-2,3-Dihydroxy-3-methylbutanoate:NADP+ oxidoreductase (isomerizing) (EC 1.1.1.86, 1.1.1.89), encoded by NOEMGP_05720.
- TPP + (2S)-2-hydroxy-2-methyl-3-oxobutanoate <-> Pyruvate + 2-Hydroxyethyl-ThPP in the cytosol. (S)-2-Acetolactate pyruvate-lyase (carboxylating) (EC 2.2.1.6, 4.1.3.18), encoded by NOEMGP_05725 and (NOEMGP_08395 or NOEMGP_08555 or NOEMGP_13020 or NOEMGP_13055 or NOEMGP_20030).
- H+ + 2 Pyruvate -> CO2 + ALCTT in the cytosol. pyruvate:pyruvate acetaldehydetransferase (decarboxylating) (EC 2.2.1.6, 4.1.3.18), encoded by NOEMGP_05725 and (NOEMGP_08395 or NOEMGP_08555 or NOEMGP_13020 or NOEMGP_13055 or NOEMGP_20030).
- ALCTT + TPP <-> Pyruvate + 2-Hydroxyethyl-ThPP in the cytosol. 2-Acetolactate pyruvate-lyase (carboxylating) (EC 2.2.1.6, 4.1.3.18), encoded by NOEMGP_05725 and (NOEMGP_08395 or NOEMGP_08555 or NOEMGP_13020 or NOEMGP_13055 or NOEMGP_20030).
- H+ + Pyruvate + TPP -> CO2 + 2-Hydroxyethyl-ThPP in the cytosol. pyruvate:thiamin diphosphate acetaldehydetransferase (decarboxylating) (EC 2.2.1.6, 4.1.3.18), encoded by NOEMGP_05725 and (NOEMGP_08395 or NOEMGP_08555 or NOEMGP_13020 or NOEMGP_13055 or NOEMGP_20030).
- 2-Hydroxyethyl-ThPP + 2-Oxobutyrate <-> TPP + 2-Aceto-2-hydroxybutanoate in the cytosol. (S)-2-Aceto-2-hydroxybutanoate pyruvate-lyase (carboxylating) (EC 2.2.1.6, 4.1.3.18), encoded by NOEMGP_05725 and (NOEMGP_08395 or NOEMGP_08555 or NOEMGP_13020 or NOEMGP_13055 or NOEMGP_20030).
- 2-Aceto-2-hydroxybutanoate <-> (R)-3-Hydroxy-3-methyl-2-oxopentanoate in the cytosol. (S)-2-Aceto-2-hydroxybutanoate:NADP+ oxidoreductase (isomerizing) (EC 1.1.1.86, 1.1.1.89), encoded by NOEMGP_05720.
- NADP + 2,3-Dihydroxy-3-methylvalerate <-> H+ + NADPH + (R)-3-Hydroxy-3-methyl-2-oxopentanoate in the cytosol. (R)-2,3-Dihydroxy-3-methylpentanoate:NADP+ oxidoreductase (isomerizing) (EC 1.1.1.86, 1.1.1.89), encoded by NOEMGP_05720.
- H+ + NADPH + 2-Aceto-2-hydroxybutanoate <-> NADP + 2,3-Dihydroxy-3-methylvalerate in the cytosol. ketol-acid reductoisomerase (2-Acetolactate) (EC 1.1.1.86, 1.1.1.89), encoded by NOEMGP_05720.
- 2,3-Dihydroxy-3-methylvalerate -> H2O + 3MOP in the cytosol. (R)-2,3-Dihydroxy-3-methylpentanoate hydro-lyase (EC 4.2.1.9), encoded by NOEMGP_08400 or NOEMGP_12845.
- H+ + 3MOP -> CO2 + 2-Methylbutanal in the cytosol. (3S)-3-Methyl-2-oxopentanoate carboxy-lyase (EC 4.1.1.72), no gene assigned.
- 2,3-Dihydroxy-3-methylvalerate -> H2O + (R)-2-Oxo-3-methylpentanoate in the cytosol. dihydroxy-acid dehydratase (2,3-dihydroxy-3-methylpentanoate) (EC 4.2.1.9), encoded by NOEMGP_08400 or NOEMGP_12845.
- H+ + Pyruvate + 2-Oxobutyrate -> CO2 + 2-Aceto-2-hydroxybutanoate in the cytosol. pyruvate:2-oxobutanoate acetaldehydetransferase (decarboxylating) (EC 2.2.1.6, 4.1.3.18), encoded by NOEMGP_05725 and (NOEMGP_08395 or NOEMGP_08555 or NOEMGP_13020 or NOEMGP_13055 or NOEMGP_20030).
- H+ + 2 Pyruvate -> CO2 + (2S)-2-hydroxy-2-methyl-3-oxobutanoate in the cytosol. pyruvate:pyruvate acetaldehydetransferase (decarboxylating) (EC 2.2.1.6, 4.1.3.18), encoded by NOEMGP_05725 and (NOEMGP_08395 or NOEMGP_08555 or NOEMGP_13020 or NOEMGP_13055 or NOEMGP_20030).
- (2S)-2-hydroxy-2-methyl-3-oxobutanoate <-> 2-Oxo-3-hydroxyisovalerate in the cytosol. (S)-2-Acetolactate methylmutase (EC 1.1.1.86, 1.1.1.89), encoded by NOEMGP_05720.
- NADP + 2,3-Dihydroxy-isovalerate <-> H+ + NADPH + 2-Oxo-3-hydroxyisovalerate in the cytosol. (R)-2,3-Dihydroxy-3-methylbutanoate:NADP+ oxidoreductase (isomerizing) (EC 1.1.1.86, 1.1.1.89), encoded by NOEMGP_05720.
- H+ + ALCTT + NADPH -> NADP + 2,3-Dihydroxy-isovalerate in the cytosol. 2,3-Dihydroxy-3-methylbutanoate:NADP+ oxidoreductase (isomerizing) (EC 1.1.1.86, 1.1.1.89), encoded by NOEMGP_05720.
- 2,3-Dihydroxy-isovalerate -> H2O + 3-Methyl-2-oxobutanoate in the cytosol. 2,3-Dihydroxy-3-methylbutanoate hydro-lyase (EC 4.2.1.9), encoded by NOEMGP_08400 or NOEMGP_12845.
- (2R)-2,3-dihydroxy-3-methylbutanoate -> H2O + 3-Methyl-2-oxobutanoate in the cytosol. (R)-2,3-Dihydroxy-3-methylbutanoate hydro-lyase (EC 4.2.1.9), encoded by NOEMGP_08400 or NOEMGP_12845.

Genes: NOEMGP_05725, NOEMGP_08395, NOEMGP_08555, NOEMGP_13020, NOEMGP_13055, NOEMGP_20030, NOEMGP_11310, NOEMGP_12930, NOEMGP_00940, NOEMGP_08400, NOEMGP_12845, NOEMGP_07960, NOEMGP_14250, NOEMGP_14885, NOEMGP_05720

Subsystem: pyruvate fermentation to isobutanol (engineered)